One carbon pool by folate in Mycobacterium canettii CIPT 140070010
Subsystem of Path2Models BMID000000142841, a genome-scale metabolic model of Mycobacterium canettii CIPT 140070010. It holds 22 reactions and 15 genes.
The model assigns no subsystems; reactions are grouped by the KEGG pathway of their KEGG reaction, so a group may be only a fragment of its pathway. Arrows are two-way because the pipeline did not curate directions.

- H(+) + (6R)-5,10-methylenetetrahydrofolate + dUMP + NADPH <-> dTMP + NADP(+) + (6S)-5,6,7,8-tetrahydrofolate in the intracellular. 5,10-methylenetetrahydrofolate,NADPH:dUMP C-methyltransferase (EC 2.1.1.148), encoded by BN42_40733. KEGG R06613.
- (6R)-5,10-methylenetetrahydrofolate + dUMP <-> dTMP + dihydrofolate(2-) in the intracellular. 5,10-Methylenetetrahydrofolate:dUMP C-methyltransferase (EC 2.1.1.45), encoded by BN42_40743. KEGG R02101.
- H(+) + NADH(2-) + dihydrofolate(2-) <-> (6S)-5,6,7,8-tetrahydrofolate + NAD(+) in the intracellular. 5,6,7,8-tetrahydrofolate:NAD+ oxidoreductase (EC 1.5.1.3), encoded by BN42_40742. KEGG R00936.
- H(+) + NADH(2-) + folate <-> dihydrofolate(2-) + NAD(+) in the intracellular. dihydrofolate:NAD+ oxidoreductase (EC 1.5.1.3), encoded by BN42_40742. KEGG R02235.
- H(+) + dihydrofolate(2-) + NADPH <-> NADP(+) + (6S)-5,6,7,8-tetrahydrofolate in the intracellular. 5,6,7,8-tetrahydrofolate:NADP+ oxidoreductase (EC 1.5.1.3), encoded by BN42_40742. KEGG R00939.
- H(+) + NADPH + folate <-> dihydrofolate(2-) + NADP(+) in the intracellular. dihydrofolate:NADP+ oxidoreductase (EC 1.5.1.3), encoded by BN42_40742. KEGG R02236.
- (6R)-5,10-methylenetetrahydrofolate + NADP(+) <-> (6R)-5,10-methenyltetrahydrofolate + NADPH in the intracellular. 5,10-methylenetetrahydrofolate:NADP+ oxidoreductase (EC 1.5.1.5), encoded by BN42_50014. KEGG R01220.
- H2O + N(1)-(5-phospho-D-ribosyl)glycinamide(1-) + (6R)-5,10-methenyltetrahydrofolate <-> 2 H(+) + N(2)-formyl-N(1)-(5-phospho-D-ribosyl)glycinamide(2-) + (6S)-5,6,7,8-tetrahydrofolate in the intracellular. R04326 (EC 2.1.2.2), encoded by BN42_20115 or BN42_20771. KEGG R04326.
- H(+) + N(2)-formyl-N(1)-(5-phospho-D-ribosyl)glycinamide(2-) + (6S)-5,6,7,8-tetrahydrofolate <-> 10-formyltetrahydrofolate(2-) + N(1)-(5-phospho-D-ribosyl)glycinamide(1-) in the intracellular. 10-Formyltetrahydrofolate:5'-phosphoribosylglycinamide formyltransferase (EC 2.1.2.2), encoded by BN42_20115 or BN42_20771 or BN42_20772. KEGG R04325.
- 10-formyltetrahydrofolate(2-) + 5-amino-1-(5-phospho-D-ribosyl)imidazole-4-carboxamide(2-) <-> 5-formamido-1-(5-phospho-D-ribosyl)imidazole-4-carboxamide(2-) + (6S)-5,6,7,8-tetrahydrofolate in the intracellular. 10-Formyltetrahydrofolate:5'-phosphoribosyl-5-amino-4-imidazolecarboxamide formyltransferase (EC 2.1.2.3), encoded by BN42_20772 or BN42_20115 or BN42_20771. KEGG R04560.
- (6R)-5,10-methylenetetrahydrofolate + H2O + glycine <-> L-serine + (6S)-5,6,7,8-tetrahydrofolate in the intracellular. 5,10-Methylenetetrahydrofolate:glycine hydroxymethyltransferase (EC 2.1.2.1), encoded by BN42_10103 or BN42_20940 or BN42_40128. KEGG R00945.
- NH4(+) + dihydrolipoylprotein + (6R)-5,10-methylenetetrahydrofolate <-> (6S)-5,6,7,8-tetrahydrofolate + S(8)-aminomethyldihydrolipoylprotein in the intracellular. S-aminomethyldihydrolipoylprotein:(6S)-tetrahydrofolate aminomethyltransferase (ammonia-forming) (EC 2.1.2.10), encoded by BN42_40128 or BN42_10103 or BN42_20940. KEGG R04125.
- L-methionine zwitterion + (6S)-5,6,7,8-tetrahydrofolate <-> homocysteine zwitterion + 5-methyltetrahydrofolate(2-) in the intracellular. 5-Methyltetrahydrofolate:L-homocysteine S-methyltransferase (EC 2.1.1.13, 2.1.1.14), encoded by BN42_40035 or BN42_20986 or BN42_40406. KEGG R00946.
- H2O + 10-formyltetrahydrofolate(2-) <-> H(+) + formate + (6S)-5,6,7,8-tetrahydrofolate in the intracellular. 10-Formyltetrahydrofolate amidohydrolase (EC 3.5.1.10), encoded by BN42_40964. KEGG R00944.
- ATP + formate + (6S)-5,6,7,8-tetrahydrofolate <-> 10-formyltetrahydrofolate(2-) + ADP + phosphate in the intracellular. Formate:tetrahydrofolate ligase (ADP-forming) (EC 3.5.4.9, 6.3.4.3), encoded by BN42_20115 or BN42_20771 or BN42_20772. KEGG R00943.
- H2O + (6R)-5,10-methenyltetrahydrofolate <-> H(+) + 10-formyltetrahydrofolate(2-) in the intracellular. 5,10-Methenyltetrahydrofolate 5-hydrolase (decyclizing) (EC 3.5.4.9, 6.3.4.3), encoded by BN42_50014. KEGG R01655.
- (6S)-5,6,7,8-tetrahydrofolate + N-formylmethionyl-tRNA(fMet) <-> 10-formyltetrahydrofolate(2-) + Met-tRNA(Met) in the intracellular. 10-Formyltetrahydrofolate:L-methionyl-tRNA N-formyltransferase (EC 2.1.2.9), encoded by BN42_21322. KEGG R03940.
- 2 H(+) + 2 NADH(2-) + folate <-> (6S)-5,6,7,8-tetrahydrofolate + 2 NAD(+) in the intracellular. 5,6,7,8-tetrahydrofolate:NAD+ oxidoreductase (EC 1.5.1.3), encoded by BN42_40742. KEGG R00937.
- (6R)-5,10-methylenetetrahydrofolate + NAD(+) <-> NADH(2-) + (6R)-5,10-methenyltetrahydrofolate in the intracellular. 5,10-methylenetetrahydrofolate:NAD+ oxidoreductase (EC 1.5.1.15, 1.5.1.5), encoded by BN42_50014. KEGG R01218.
- H2O + (6R)-5,10-methenyltetrahydrofolate <-> H(+) + 5-Formyltetrahydrofolate in the intracellular. S-Aminomethyldihydrolipoylprotein:(6S)-tetrahydrofolate aminomethyltransferase (ammonia-forming) (EC 2.1.2.10), encoded by BN42_40128. KEGG R02300.
- 2 H(+) + 2 NADPH + folate <-> 2 NADP(+) + (6S)-5,6,7,8-tetrahydrofolate in the intracellular. 5,6,7,8-tetrahydrofolate:NADP+ oxidoreductase (EC 1.5.1.3), encoded by BN42_40742. KEGG R00940.
- D-alanine zwitterion + (6R)-5,10-methylenetetrahydrofolate + H2O <-> 2-methylserine zwitterion + (6S)-5,6,7,8-tetrahydrofolate in the intracellular. 5,10-Methylenetetrahydrofolate:D-alanine 2-hydroxymethyltransferase (EC 2.1.2.7), encoded by BN42_10103 or BN42_20940 or BN42_40128. KEGG R01225.